Cardiolipin Biosynthesis CL(18:1(9Z)/18:2(9Z,12Z)/22:5(4Z,7Z,10Z,13Z,16Z)/22:5(7Z,10Z,13Z,16Z,19Z)) (SMP0029120, PW029997)

Organism: Homo sapiens
Category: Metabolic

Reactions and transport:
1. NADH + Dihydroxyacetone phosphate + Hydrogen Ion => NAD + Glycerol 3-phosphate; catalyst: Glycerol-3-phosphate dehydrogenase [NAD(+)], cytoplasmic (GPD1)
2. Oleoyl-CoA + Glycerol 3-phosphate => Coenzyme A + LPA(18:1(9Z)/0:0); catalyst: Glycerol-3-phosphate acyltransferase 1, mitochondrial (GPAM)
3. Linoleoyl-CoA + LPA(18:1(9Z)/0:0) => Coenzyme A + PA(18:1(9Z)/18:2(9Z,12Z)); catalyst: 1-acyl-sn-glycerol-3-phosphate acyltransferase epsilon (AGPAT5)
4. Cytidine triphosphate + PA(18:1(9Z)/18:2(9Z,12Z)) => CDP-DG(18:1(9Z)/18:2(9Z,12Z)) + Pyrophosphate; catalyst: Phosphatidate cytidylyltransferase 2 (CDS2); EC 2.7.7.41
5. CDP-DG(18:1(9Z)/18:2(9Z,12Z)) + Glycerol 3-phosphate => Cytidine monophosphate + PGP(18:1(9Z)/18:2(9Z,12Z)); catalyst: CDP-diacylglycerol--glycerol-3-phosphate 3-phosphatidyltransferase, mitochondrial (PGS1); EC 2.7.8.5
6. Water + PGP(18:1(9Z)/18:2(9Z,12Z)) => PG(18:1(9Z)/18:2(9Z,12Z)) + Phosphate; catalyst: Phosphatidylglycerophosphatase and protein-tyrosine phosphatase 1 (PTPMT1)
7. PG(18:1(9Z)/18:2(9Z,12Z)) + CDP-DG(22:5(4Z,7Z,10Z,13Z,16Z)/22:5(7Z,10Z,13Z,16Z,19Z)) => CL(18:1(9Z)/18:2(9Z,12Z)/22:5(4Z,7Z,10Z,13Z,16Z)/22:5(7Z,10Z,13Z,16Z,19Z)) + Cytidine monophosphate; catalyst: Cardiolipin synthase (CRLS1)

Linked pathways:
Glycolysis via Dihydroxyacetone phosphate

Proteins:
Phosphatidate cytidylyltransferase 2 (CDS2, O95674); Cardiolipin synthase (CRLS1, Q9UJA2); CDP-diacylglycerol--glycerol-3-phosphate 3-phosphatidyltransferase, mitochondrial (PGS1, Q32NB8); Glycerol-3-phosphate acyltransferase 1, mitochondrial (GPAM, Q9HCL2); Glycerol-3-phosphate dehydrogenase [NAD(+)], cytoplasmic (GPD1, P21695); Phosphatidylglycerophosphatase and protein-tyrosine phosphatase 1 (PTPMT1, Q8WUK0); 1-acyl-sn-glycerol-3-phosphate acyltransferase epsilon (AGPAT5, Q9NUQ2)

Metabolites:
CDP-DG(18:1(9Z)/18:2(9Z,12Z)); CDP-DG(22:5(4Z,7Z,10Z,13Z,16Z)/22:5(7Z,10Z,13Z,16Z,19Z)); CL(18:1(9Z)/18:2(9Z,12Z)/22:5(4Z,7Z,10Z,13Z,16Z)/22:5(7Z,10Z,13Z,16Z,19Z)); Coenzyme A; Cytidine monophosphate; Cytidine triphosphate; Dihydroxyacetone phosphate; Glycerol 3-phosphate; Hydrogen Ion; LPA(18:1(9Z)/0:0); Linoleoyl-CoA; NAD; NADH; Oleoyl-CoA; PA(18:1(9Z)/18:2(9Z,12Z)); PG(18:1(9Z)/18:2(9Z,12Z)); PGP(18:1(9Z)/18:2(9Z,12Z)); Phosphate; Pyrophosphate; Water

Summary:
Cardiolipin (CL) is an important component of the inner mitochondrial membrane where it constitutes about 20% of the total lipid composition. It is essential for the optimal function of numerous enzymes that are involved in mitochondrial energy metabolism. (Wikipedia) Cardiolipin biosynthesis occurs mainly in the mitochondria, but there also exists an alternative synthesis route for CDP-diacylglycerol that takes place in the endoplasmic reticulum. This second route may supplement this pathway. All membrane-localized enzymes are coloured dark green in the image. First, dihydroxyacetone phosphate (or glycerone phosphate) from glycolysis is used by the cytosolic enzyme glycerol-3-phosphate dehydrogenase [NAD(+)] to synthesize sn-glycerol 3-phosphate. Second, the mitochondrial outer membrane enzyme glycerol-3-phosphate acyltransferase esterifies an acyl-group to the sn-1 position of sn-glycerol 3-phosphate to form 1-acyl-sn-glycerol 3-phosphate (lysophosphatidic acid or LPA). Third, the enzyme 1-acyl-sn-glycerol-3-phosphate acyltransferase converts LPA into phosphatidic acid (PA or 1,2-diacyl-sn-glycerol 3-phosphate) by esterifying an acyl-group to the sn-2 position of the glycerol backbone. PA is then transferred to the inner mitochondrial membrane to continue cardiolipin synthesis. Fourth, magnesium-dependent phosphatidate cytidylyltransferase catalyzes the conversion of PA into CDP-diacylglycerol. Fifth, CDP-diacylglycerol--glycerol-3-phosphate 3-phosphatidyltransferase synthesizes phosphatidylglycerophosphate (PGP). Sixth, phosphatidylglycerophosphatase and protein-tyrosine phosphatase dephosphorylates PGP to form phosphatidylglycerol (PG). Last, cardiolipin synthase catalyzes the synthesis of cardiolipin by transferring a phosphatidyl group from a second CDP-diacylglycerol to PG. It requires a divalent metal cation cofactor.

References:
PMID 16678169, PMID 21173190, PMID 22409430, PMID 18238778, PMID 16460752, PMID 24549054, PMID 7772607, PMID 14702039, PMID 17974005